One subsystem of reference_database_800 (csiro/PLUM), a genome-scale metabolic model of Pseudomonas aeruginosa PAO1: 16 reactions.
The model file names no subsystems; reactions are grouped by the subsystem or pathway that their identifiers have in BiGG, VMH, KEGG or MetaCyc, so a group may be only a fragment of its pathway.

- (2E)-Tridecenoyl Coenzyme A + H2O => 3-Hydroxytridecanoyl Coenzyme A in the mitochondrion. Enoyl Coenzyme A Hydratase, no gene assigned.
- (S)-3-Hydroxyoleyleoyl Coenzyme A + NAD+ => 3-Oxooleoyl Coenzyme A + NADH + H+ in the mitochondrion. Long-Chain-Acyl Coenzyme A Dehydrogenase, no gene assigned.
- 3(S)-hydroxy-5Z,8Z-tetradecadienoyl-CoA + NAD+ => 3-oxo-cis,cis-5,8-tetradecadienoyl-CoA + H+ + NADH in the mitochondrion. 3-Hydroxyacyl Coenzyme A Dehydrogenase, no gene assigned.
- Cis,cis,cis-10,13,16-docosatrienoyl-CoA + H2O => 10Z,13Z,16Z-Docosatriynoic Acid + CoA + H+ in the cytosol. Palmitoyl Coenzyme A Hydrolase, no gene assigned.
- Trans,cis,cis-2,11,14-eicosatrienoyl-CoA + H+ + NADPH => Cis,cis-11,14-eicosadienoyl-CoA + NADP+ in the cytosol. RE3164, no gene assigned.
- 11 CoA + 11 H2O + 11 NAD+ + 11 O2 + Tetracosatetraenoyl coenzyme A => 12 Acetyl-CoA + 11 Hydrogen peroxide + 3 H+ + 11 NADH in the peroxisome. HMR 3055, no gene assigned.
- Behenate, Docosanoate + ATP + CoA => Docosanoyl Coenzyme A + AMP + Diphosphate in the cytosol. Activation of docosanoic acid for transport, no gene assigned.
- Hexadecenoate (n-C16:1) + ATP + CoA => Trans-Hexadec-2-enoyl-CoA + AMP + Diphosphate in the cytosol. EC:6.2.1.3, no gene assigned.
- 3-oxo-docosa-7,10,13,16,19-all-cis-pentaenoyl-CoA + H+ + NADPH => 3(S)-hydroxy-docosa-7,10,13,16,19-all-cis-pentaenoyl-CoA + NADP+ in the cytosol. RE3121, no gene assigned.
- 11Z,14Z,17Z-Eicosatrienoyl Coenzyme A + L-Carnitine => 11Z,14Z,17Z-Eicosatrienoylcarnitine + CoA in the cytosol. Carnitine O-Palmitoyltransferase, no gene assigned.
- (3S)-3-hydroxy-cis,cis-palmito-7,10-dienoyl-CoA + NAD+ => 3-oxo-cis,cis-7,10-hexadecadienoyl-CoA + H+ + NADH in the mitochondrion. 3-Hydroxyacyl Coenzyme A Dehydrogenase, no gene assigned.
- 11-cis-eicosenoyl-CoA + FAD => Trans,cis-2,11-eicosadienoyl-CoA + FADH2 in the mitochondrion. Medium-Chain Acyl Coenzyme A Dehydrogenase, no gene assigned.
- (R)-3-Hydroxybutyryl-CoA + L-Carnitine => 3-hydroxy butyryl carnitine + CoA in the cytosol. Production of 3-hydroxybytyryl carnitinec, no gene assigned.
- 3S-Hydroxy-Octanoyl Coenzyme A + NAD+ => 3-Oxo-Octanoyl Coenzyme A + H+ + NADH in the mitochondrion. (S)-Hydroxyoctanoyl Coenzyme A:NAD+ Oxidoreductase, no gene assigned.
- 3Z,7Z,10Z-Hexadecatrienoyl Coenzyme A => Trans,Cis,Cis-2,7,10-Hexadecatrienoyl Coenzyme A in the peroxisome. Dodecenoyl Coenzyme A Isomerase, no gene assigned.
- C14:1 fatty acyl-coa, derived from C18:1 + CoA + FAD + H2O + NAD+ => C12:1 fatty acyl-coa, derived from C18:1 + Acetyl-CoA + FADH2 + H+ + NADH in the mitochondrion. Beta oxidation fatty acid, no gene assigned.

Subsystem: Fatty acid oxidation